genome2 (anttonalberdi/metadeep), a genome-scale metabolic model of an organism or community that the file does not name: subsystems with one or two reactions (part 1 of 2)
The model file names no subsystems; reactions are grouped by the subsystem or pathway that their identifiers have in BiGG, VMH, KEGG or MetaCyc, so a group may be only a fragment of its pathway.

1. L-Threonine:NAD+ oxidoreductase
   L-threonine + NAD+ -> L-2-amino-3-oxobutanoate + NADH + H+  (cytosol)
   Genes: NODE_71_length_132419_cov_44.199775_37
2. L-2-amino-3-oxobutanoate decarboxylation (spontaneous)
   L-2-amino-3-oxobutanoate + H+ -> aminoacetone + CO2  (cytosol)
Subsystem: aminopropanol phosphate biosynthesis II

1. L-gulonate 5-dehydrogenase
   L-gulonate + NAD+ <-> D-fructuronate + NADH + H+  (cytosol)
   Genes: NODE_54_length_149201_cov_45.837227_33
Subsystem: L-gulonate degradation

1. glutamine synthetase
   ammonium + L-glutamate + ATP -> H+ + L-glutamine + ADP + phosphate  (cytosol)
   Genes: (NODE_42_length_169052_cov_52.594993_18) or (NODE_130_length_98291_cov_46.737153_38)
2. L-glutamate:NADP+ oxidoreductase (transaminating)
   L-glutamine + 2-oxoglutarate + NADPH + H+ -> 2 L-glutamate + NADP+  (cytosol)
   Genes: NODE_68_length_134166_cov_40.564033_109
Subsystem: ammonia assimilation cycle III

1. L-aspartate:L-glutamine amido-ligase (AMP-forming)
   ATP + L-aspartate + L-glutamine + H2O -> AMP + diphosphate + L-asparagine + L-glutamate + H+  (cytosol)
   Genes: NODE_130_length_98291_cov_46.737153_37
Subsystem: superpathway of L-asparagine biosynthesis

1. L-Aspartate:ammonia ligase (AMP-forming)
   ATP + L-aspartate + ammonia -> diphosphate + AMP + L-asparagine  (cytosol)
2. L-Glutamate:NADP+ oxidoreductase (deaminating)
   ammonia + 2-oxoglutarate + NADPH + 2 H+ -> L-glutamate + NADP+ + H2O  (cytosol)
Subsystem: Alanine, aspartate and glutamate metabolism

1. 4-hydroxy-4-methyl-2-oxoglutarate aldolase
   4-hydroxy-4-methyl-2-oxoglutarate <-> 2 pyruvate  (cytosol)
   Genes: NODE_54_length_149201_cov_45.837227_3
Subsystem: 4-hydroxy-4-methyl-L-glutamate biosynthesis

1. 4-hydroxy-4-methyl-2-oxoglutarate aldolase
   2-hydroxy-4-oxobutane-1,2,4-tricarboxylate <-> pyruvate + oxaloacetate  (cytosol)
   Genes: NODE_54_length_149201_cov_45.837227_3
Subsystem: gallate degradation II

1. glutamate dehydrogenase (NAD+)
   L-glutamate + H2O + NAD+ <-> 2-oxoglutarate + ammonium + NADH + H+  (cytosol)
   Genes: (NODE_92_length_115583_cov_42.311647_1) or (NODE_338_length_61472_cov_45.197095_1)
Subsystem: L-alanine degradation II (to D-lactate)

1. glutaminase
   L-glutamine + H2O -> L-glutamate + ammonia + H+  (cytosol)
   Genes: NODE_373_length_58166_cov_45.539089_25
Subsystem: L-citrulline biosynthesis

1. glutamate dehydrogenase
   NAD(P)+ + H2O + L-glutamate <-> NAD(P)H + 2-oxoglutarate + ammonium + H+  (cytosol)
   Genes: (NODE_92_length_115583_cov_42.311647_1) or (NODE_338_length_61472_cov_45.197095_1)
Subsystem: L-ornithine biosynthesis II

1. D-Lyxose aldose-ketose-isomerase
   α-D-lyxopyranose <-> D-xylulose  (cytosol)
   Genes: NODE_373_length_58166_cov_45.539089_40
Subsystem: Pentose and glucuronate interconversions

1. FMN adenylyltransferase
   FMN + ATP + H+ <-> FAD + diphosphate  (cytosol)
   Genes: NODE_54_length_149201_cov_45.837227_13
Subsystem: flavin biosynthesis II (archaea)

1. creatininase
   H2O + creatinine <-> creatine  (cytosol)
   Genes: (NODE_130_length_98291_cov_46.737153_27) or (NODE_54_length_149201_cov_45.837227_5) or (NODE_93_length_115124_cov_39.524972_93)
Subsystem: creatinine degradation I

1. 3-ethylmalate dehydrogenase
   3-ethylmalate + NAD+ -> 2-oxovalerate + CO2 + NADH  (cytosol)
   Genes: (NODE_71_length_132419_cov_44.199775_30) or (NODE_92_length_115583_cov_42.311647_59)
Subsystem: butanol and isobutanol biosynthesis (engineered)

1. canavaninosuccinate synthetase
   O-ureido-L-homoserine + L-aspartate + ATP -> H+ + canavaninosuccinate + AMP + diphosphate  (cytosol)
   Genes: NODE_196_length_83039_cov_48.664622_43
2. canavaninosuccinate lyase
   canavaninosuccinate <-> L-canavanine + fumarate  (cytosol)
   Genes: NODE_196_length_83039_cov_48.664622_20
Subsystem: canavanine biosynthesis

1. rubredoxin-NAD+ reductase
   NADH + 2 an oxidized rubredoxin -> NAD+ + 2 a reduced rubredoxin + H+  (cytosol)
   Genes: (NODE_54_length_149201_cov_45.837227_110) or (NODE_130_length_98291_cov_46.737153_24)
Subsystem: octane oxidation

1. 4-hydroxythreonine-4-phosphate dehydrogenase
   4-phosphooxy-L-threonine + NAD+ -> 3-amino-1-hydroxyacetone 1-phosphate + CO2 + NADH  (cytosol)
   Genes: NODE_54_length_149201_cov_45.837227_123
Subsystem: superpathway of pyridoxal 5'-phosphate biosynthesis and salvage

1. RXN-14759
   UDP-2-acetamido-2,6-dideoxy-β-L-arabino-hex-4-ulose <-> UDP-2-acetamido-2,6-dideoxy-β-L-lyxo-4-hexulose  (cytosol)
2. RXN-14760
   UDP-N-acetyl-β-L-pneumosamine + NAD(P)+ <-> UDP-2-acetamido-2,6-dideoxy-β-L-lyxo-4-hexulose + NAD(P)H + H+  (cytosol)
Subsystem: UDP-N-acetyl-beta-L-fucosamine biosynthesis

1. [acyl-carrier-protein] S-malonyltransferase
   malonyl-CoA + holo [BryU acyl-carrier protein] -> CoA + malonyl-[BryU acyl-carrier protein]  (cytosol)
   Genes: NODE_242_length_74186_cov_48.684734_52
2. [acyl-carrier-protein] S-malonyltransferase
   malonyl-CoA + holo [BryP acyl-carrier protein] -> CoA + malonyl-[BryP acyl-carrier protein]  (cytosol)
   Genes: NODE_242_length_74186_cov_48.684734_52
Subsystem: bryostatin biosynthesis

1. phosphomannomutase
   α-D-mannose 1-phosphate <-> D-mannopyranose 6-phosphate  (cytosol)
   Genes: NODE_373_length_58166_cov_45.539089_27
Subsystem: colanic acid building blocks biosynthesis

1. [acyl-carrier-protein] S-malonyltransferase
   malonyl-CoA + a holo [PedD acyl-carrier protein] -> CoA + malonyl-[PedD acyl-carrier protein]  (cytosol)
   Genes: NODE_242_length_74186_cov_48.684734_52
2. [acyl-carrier-protein] S-malonyltransferase
   malonyl-CoA + a holo [PedN acyl-carrier protein] -> CoA + malonyl[PedN acyl-carrier protein]  (cytosol)
   Genes: NODE_242_length_74186_cov_48.684734_52
Subsystem: pederin biosynthesis

1. sn-glycerol 3-phosphate:ubiquinone oxidoreductase
   a ubiquinone + sn-glycerol 3-phosphate -> a ubiquinol + glycerone phosphate  (cytosol)
   Genes: NODE_5087_length_8273_cov_46.838769_4
2. glycerol-3-phosphate dehydrogenase
   sn-glycerol 3-phosphate + ubiquinone-8 -> ubiquinol-8 + glycerone phosphate  (cytosol)
   Genes: NODE_5087_length_8273_cov_46.838769_4
Subsystem: glycerol-3-phosphate to cytochrome bo oxidase electron transfer

1. butanoyl-CoA dehydrogenase
   butanoyl-CoA + an oxidized electron-transfer flavoprotein + H+ <-> crotonyl-CoA + a reduced electron-transfer flavoprotein  (cytosol)
   Genes: NODE_196_length_83039_cov_48.664622_29
2. pyruvate:ferredoxin oxidoreductase
   pyruvate + CoA + 2 an oxidized ferredoxin [iron-sulfur] cluster <-> acetyl-CoA + CO2 + 2 a reduced ferredoxin [iron-sulfur] cluster + H+  (cytosol)
   Genes: NODE_92_length_115583_cov_42.311647_43
Subsystem: pyruvate fermentation to butanoate

1. short-chain acyl-CoA dehydrogenase
   a short-chain 2,3,4-saturated fatty acyl CoA + an oxidized electron-transfer flavoprotein + H+ <-> a short-chain (2E)-2-enoyl-CoA + a reduced electron-transfer flavoprotein  (cytosol)
   Genes: NODE_196_length_83039_cov_48.664622_29
Subsystem: fatty acid beta-oxidation I

1. PROPCOASYN-RXN
   propanoyl-CoA + an oxidized electron-transfer flavoprotein + H+ -> acryloyl-CoA + a reduced electron-transfer flavoprotein  (cytosol)
   Genes: NODE_196_length_83039_cov_48.664622_29
Subsystem: beta-alanine biosynthesis II

1. glycerol-3-phosphate dehydrogenase, anaerobic
   a menaquinone + sn-glycerol 3-phosphate -> a menaquinol + glycerone phosphate  (cytosol)
   Genes: NODE_5087_length_8273_cov_46.838769_4
Subsystem: nitrate reduction IX (dissimilatory)

1. RXN-21769
   pentanoyl-CoA + an oxidized electron-transfer flavoprotein + H+ -> (2E)-pent-2-enoyl-CoA + a reduced electron-transfer flavoprotein  (cytosol)
   Genes: NODE_196_length_83039_cov_48.664622_29
Subsystem: valproate beta-oxidation

1. [acyl-carrier-protein] S-malonyltransferase
   an [MbtD non-ribosomal peptide synthase] + malonyl-CoA -> CoA + a malonyl-[MbtD non-ribosomal peptide synthase]  (cytosol)
   Genes: NODE_242_length_74186_cov_48.684734_52
Subsystem: mycobactin biosynthesis

1. spermidine synthase
   putrescine + S-adenosyl 3-(methylsulfanyl)propylamine <-> H+ + spermidine + S-methyl-5'-thioadenosine  (cytosol)
   Genes: NODE_373_length_58166_cov_45.539089_23
Subsystem: spermidine biosynthesis I

1. saccharopine dehydrogenase (NAD+, L-lysine-forming)
   L-saccharopine + H2O + NAD+ <-> 2-oxoglutarate + L-lysine + NADH + H+  (cytosol)
   Genes: NODE_373_length_58166_cov_45.539089_22
Subsystem: L-lysine biosynthesis IV

1. cytidine kinase
   cytidine + ATP -> CMP + ADP + H+  (cytosol)
   Genes: NODE_68_length_134166_cov_40.564033_84
2. uridine phosphorylase
   phosphate + uridine <-> α-D-ribose-1-phosphate + uracil  (cytosol)
   Genes: NODE_91_length_116321_cov_56.815148_31
Subsystem: nucleoside and nucleotide degradation (archaea)

1. uridine kinase
   uridine + ATP -> H+ + UMP + ADP  (cytosol)
   Genes: NODE_68_length_134166_cov_40.564033_84
Subsystem: pyrimidine ribonucleosides salvage I

1. [acyl-carrier-protein] S-malonyltransferase
   malonyl-CoA + a soluble [acyl-carrier protein] -> CoA + a malonyl-[acp]  (cytosol)
   Genes: NODE_242_length_74186_cov_48.684734_52
2. β-ketoacyl-ACP synthase
   acetyl-CoA + a malonyl-[acp] + H+ <-> an acetoacetyl-[acp] + CoA + CO2  (cytosol)
   Genes: NODE_242_length_74186_cov_48.684734_55
Subsystem: superpathway of fatty acid biosynthesis initiation (E. coli)

1. carboxyspermidine decarboxylase
   carboxyspermidine + H+ <-> spermidine + CO2  (cytosol)
   Genes: NODE_373_length_58166_cov_45.539089_21
Subsystem: spermidine biosynthesis II

1. carboxynorspermidine decarboxylase
   H+ + carboxynorspermidine <-> norspermidine + CO2  (cytosol)
   Genes: NODE_373_length_58166_cov_45.539089_21
Subsystem: norspermidine biosynthesis

1. glycerol kinase
   glycerol + ATP <-> H+ + sn-glycerol 3-phosphate + ADP  (cytosol)
   Genes: NODE_610_length_43277_cov_52.903868_6
2. glycerol-3-phosphate dehydrogenase
   an electron-transfer quinone + sn-glycerol 3-phosphate -> an electron-transfer quinol + glycerone phosphate  (cytosol)
   Genes: NODE_5087_length_8273_cov_46.838769_4
Subsystem: glycerol degradation I

1. (S)-3-Hydroxybutanoyl-CoA:NADP+ oxidoreductase
   acetoacetyl-CoA + NADPH + H+ -> (S)-3-hydroxybutanoyl-CoA + NADP+  (cytosol)
   Genes: NODE_196_length_83039_cov_48.664622_28
Subsystem: Benzoate degradation

1. UDP-N-acetylglucosamine 2-epimerase
   UDP-N-acetyl-α-D-glucosamine <-> UDP-N-acetyl-α-D-mannosamine  (cytosol)
   Genes: NODE_373_length_58166_cov_45.539089_2
Subsystem: enterobacterial common antigen biosynthesis

1. GDP-perosamine synthase
   GDP-α-D-perosamine + 2-oxoglutarate <-> GDP-4-dehydro-α-D-rhamnose + L-glutamate  (cytosol)
   Genes: NODE_373_length_58166_cov_45.539089_14
Subsystem: GDP-D-perosamine biosynthesis

1. ditrans,polycis-undecaprenyl-diphosphate synthase [(2E,6E)-farnesyl-diphosphate specific]
   (2E,6E)-farnesyl diphosphate + 8 3-methylbut-3-en-1-yl diphosphate <-> di-trans,octa-cis-undecaprenyl diphosphate + 8 diphosphate  (cytosol)
   Genes: NODE_68_length_134166_cov_40.564033_14
2. undecaprenyl pyrophosphate phosphatase
   di-trans,octa-cis-undecaprenyl diphosphate + H2O <-> H+ + di-trans,octa-cis-undecaprenyl phosphate + phosphate  (cytosol)
   Genes: NODE_955_length_32967_cov_42.569731_8
Subsystem: polyisoprenoid biosynthesis (E. coli)

1. tetrahydrofolate synthase
   L-glutamate + tetrahydropteroate + ATP -> 5,6,7,8-tetrahydrofolate + phosphate + ADP + H+  (cytosol)
   Genes: NODE_46_length_160920_cov_43.509924_97
Subsystem: tetrahydrofolate biosynthesis II

1. L-threonylcarbamoyladenylate synthase
   L-threonine + hydrogencarbonate + ATP <-> (L-threonylcarbamoyl)adenylate + diphosphate + H2O  (cytosol)
   Genes: NODE_169_length_88322_cov_50.502407_43
2. N6-L-threonylcarbamoyladenine synthase
   (L-threonylcarbamoyl)adenylate + an adenine37 in tRNA -> an N6-L-threonylcarbamoyladenine37 in tRNA + AMP + H+  (cytosol)
   Genes: NODE_955_length_32967_cov_42.569731_31
Subsystem: N6-L-threonylcarbamoyladenosine37-modified tRNA biosynthesis

1. trehalose synthase
   α-maltose <-> α,α-trehalose  (cytosol)
   Genes: NODE_356_length_60079_cov_43.987622_47
Subsystem: trehalose biosynthesis IV

1. poly(3-O-β-D-glucopyranosyl-N-acetylgalactosamine 1-phosphate) teichoic acid transporter
   a polyisoprenyl-minor wall teichoic acid (B. subtilis 168) [cytosol] + ATP [cytosol] + H2O [cytosol] -> a polyisoprenyl-minor wall teichoic acid (B. subtilis 168) [extracellular] + ADP [cytosol] + phosphate [cytosol] + H+ [cytosol]
   Genes: NODE_955_length_32967_cov_42.569731_25
Subsystem: poly(3-O-beta-D-glucopyranosyl-N-acetylgalactosamine 1-phosphate) wall teichoic acid biosynthesis

1. triphosphoribosyl-dephospho-CoA synthase
   3'-dephospho-CoA + ATP -> 2'-(5''-triphospho-α-D-ribosyl)-3'-dephospho-CoA + adenine  (cytosol)
   Genes: NODE_130_length_98291_cov_46.737153_11
2. apo-citrate lyase phosphoribosyl-dephospho-CoA transferase
   2'-(5''-triphospho-α-D-ribosyl)-3'-dephospho-CoA + an apo [citrate-lyase acyl-carrier protein] -> a holo [citrate lyase acyl-carrier protein] + diphosphate  (cytosol)
   Genes: (NODE_46_length_160920_cov_43.509924_130) or (NODE_130_length_98291_cov_46.737153_11)
Subsystem: citrate lyase activation

1. D-galacturonate isomerase
   aldehydo-D-galacturonate <-> D-tagaturonate  (cytosol)
   Genes: NODE_46_length_160920_cov_43.509924_94
2. D-glucuronate isomerase
   aldehydo-D-glucuronate <-> D-fructuronate  (cytosol)
   Genes: NODE_46_length_160920_cov_43.509924_94
Subsystem: superpathway of hexuronide and hexuronate degradation

1. teichoic acid transporter
   (2-Glc-Rib-ol)n-Rib-ol-P-Gro-P-ManNAc-GlcNAc-PP-undecaprenol [cytosol] + ATP [cytosol] + H2O [cytosol] -> (2-Glc-Rib-ol)n-Rib-ol-P-Gro-P-ManNAc-GlcNAc-PP-undecaprenol [extracellular] + ADP [cytosol] + phosphate [cytosol] + H+ [cytosol]
   Genes: NODE_955_length_32967_cov_42.569731_25
2. N-acetylglucosaminyldiphosphoundecaprenol N-acetyl-β-D-mannosaminyltransferase
   UDP-N-acetyl-α-D-mannosamine + α-D-GlcNAc-PP-Und -> β-D-ManNAc-(1→4)-α-D-GlcNAc-PP-Und + UDP + H+  (cytosol)
   Genes: NODE_46_length_160920_cov_43.509924_40
Subsystem: poly(ribitol phosphate) wall teichoic acid biosynthesis I (B. subtilis)

1. poly(glycerol phosphate) teichoic acid transporter
   [(2-Glc)-Gro-P]n-Gro-P-ManNAc-GlcNAc-PP-undecaprenol [cytosol] + ATP [cytosol] + H2O [cytosol] -> [(2-Glc)-Gro-P]n-Gro-P-ManNAc-GlcNAc-PP-undecaprenol [extracellular] + ADP [cytosol] + phosphate [cytosol] + H+ [cytosol]
   Genes: NODE_955_length_32967_cov_42.569731_25
Subsystem: poly(glycerol phosphate) wall teichoic acid biosynthesis

1. teichoic acid transporter
   [2-(βGlcNac)-Rib-ol-P]n-[2-(αGlcNac)-Rib-ol-P]-Gro-P-Gro-P-ManNAc-GlcNAc-PP-undecaprenol [cytosol] + ATP [cytosol] + H2O [cytosol] -> [2-(βGlcNac)-Rib-ol-P]n-[2-(αGlcNac)-Rib-ol-P]-Gro-P-Gro-P-ManNAc-GlcNAc-PP-undecaprenol [extracellular] + ADP [cytosol] + phosphate [cytosol] + H+ [cytosol]
   Genes: NODE_955_length_32967_cov_42.569731_25
Subsystem: poly(ribitol phosphate) wall teichoic acid biosynthesis II (S. aureus)

1. thiamine phosphate synthase
   2-(2-carboxy-4-methylthiazol-5-yl)ethyl phosphate + 4-amino-2-methyl-5-(diphosphooxymethyl)pyrimidine + 2 H+ <-> thiamine phosphate + CO2 + diphosphate  (cytosol)
   Genes: (NODE_130_length_98291_cov_46.737153_10) or (NODE_130_length_98291_cov_46.737153_8)
Subsystem: thiamine diphosphate biosynthesis II (Bacillus)

1. thiamin phosphate synthase
   2-[(2R,5Z)-2-carboxy-4-methylthiazol-5(2H)-ylidene]ethyl phosphate + 4-amino-2-methyl-5-(diphosphooxymethyl)pyrimidine + 2 H+ <-> thiamine phosphate + CO2 + diphosphate  (cytosol)
   Genes: (NODE_130_length_98291_cov_46.737153_10) or (NODE_130_length_98291_cov_46.737153_8)
Subsystem: thiamine diphosphate biosynthesis I (E. coli)

1. benzoyl-CoA reductase
   benzoyl-CoA + 2 a reduced ferredoxin [iron-sulfur] cluster + 2 ATP + 2 H2O -> cyclohex-1,5-diene-1-carbonyl-CoA + 2 an oxidized ferredoxin [iron-sulfur] cluster + 2 ADP + 2 phosphate  (cytosol)
   Genes: (NODE_46_length_160920_cov_43.509924_76) or (NODE_46_length_160920_cov_43.509924_77)
Subsystem: anaerobic aromatic compound degradation (Thauera aromatica)

1. dolichyl phosphate mannosyltransferase
   ω-saturated C55 dolichol phosphate + GDP-α-D-mannose <-> β-D-mannosyl-(C55 ω-saturated dolichyl phosphate) + GDP  (cytosol)
   Genes: NODE_955_length_32967_cov_42.569731_20
Subsystem: protein N-glycosylation (Haloferax volcanii)

1. dolichyl-phosphate β-D-mannosyltransferase
   GDP-α-D-mannose + a dolichyl phosphate -> a dolichyl β-D-mannosyl phosphate + GDP  (cytosol)
   Genes: NODE_955_length_32967_cov_42.569731_20
Subsystem: protein O-mannosylation I (yeast)

1. alkaline α- galactosidase
   stachyose + H2O -> raffinose + α-D-galactopyranose  (cytosol)
   Genes: NODE_356_length_60079_cov_43.987622_45
Subsystem: stachyose degradation

1. glycine reductase
   acetyl phosphate + ammonium + an oxidized thioredoxin + H2O <-> glycine + phosphate + a reduced thioredoxin + H+  (cytosol)
   Genes: (NODE_68_length_134166_cov_40.564033_36) or (NODE_68_length_134166_cov_40.564033_41) or (NODE_68_length_134166_cov_40.564033_37) or (NODE_68_length_134166_cov_40.564033_40) or (NODE_68_length_134166_cov_40.564033_35) or (NODE_68_length_134166_cov_40.564033_34)
Subsystem: purine nucleobases degradation I (anaerobic)

1. histidinol-phosphate aminotransferase
   L-histidinol phosphate + 2-oxoglutarate <-> 3-(imidazol-4-yl)-2-oxopropyl phosphate + L-glutamate  (cytosol)
   Genes: NODE_955_length_32967_cov_42.569731_15
2. histidinol-phosphatase
   L-histidinol phosphate + H2O -> histidinol + phosphate  (cytosol)
   Genes: (NODE_68_length_134166_cov_40.564033_1) or (NODE_206_length_80577_cov_41.410112_14)
Subsystem: L-histidine biosynthesis

1. selenocysteine synthase
   selenophosphate + an L-seryl-[tRNAsec] <-> phosphate + an L-selenocysteinyl-[tRNAsec]  (cytosol)
   Genes: NODE_68_length_134166_cov_40.564033_33
Subsystem: L-selenocysteine biosynthesis I (bacteria)

1. α-galactosidase
   melibiose + H2O -> Galactose + D-glucopyranose  (cytosol)
   Genes: NODE_356_length_60079_cov_43.987622_45
Subsystem: melibiose degradation

1. 2-dehydropantoate 2-reductase
   2-dehydropantoate + NADPH + H+ -> (R)-pantoate + NADP+  (cytosol)
   Genes: NODE_46_length_160920_cov_43.509924_69
Subsystem: phosphopantothenate biosynthesis I

1. imidazole-lactate dehydrogenase
   3-(imidazol-5-yl)lactate + NAD+ <-> 3-(imidazol-5-yl)pyruvate + NADH + H+  (cytosol)
   Genes: (NODE_65_length_136160_cov_47.507241_62) or (NODE_46_length_160920_cov_43.509924_65)
Subsystem: L-histidine degradation V

1. dUTP diphosphatase
   dUTP + H2O <-> H+ + dUMP + diphosphate  (cytosol)
   Genes: NODE_93_length_115124_cov_39.524972_82
2. ribonucleoside triphosphate phosphatase
   H2O + CTP -> H+ + phosphate + CDP  (cytosol)
   Genes: NODE_83_length_119917_cov_41.006516_6
Subsystem: pyrimidine deoxyribonucleotides de novo biosynthesis III

1. Dihydrofolate:NADP+ oxidoreductase
   folate + NADPH + H+ -> 7,8-dihydrofolate monoglutamate + NADP+  (cytosol)
   Genes: NODE_68_length_134166_cov_40.564033_111
2. 5,6,7,8-Tetrahydrofolate:NADP+ oxidoreductase
   7,8-dihydrofolate monoglutamate + NADPH + H+ -> 5,6,7,8-tetrahydrofolate + NADP+  (cytosol)
   Genes: NODE_68_length_134166_cov_40.564033_111
Subsystem: One carbon pool by folate

1. ferredoxin--NADP reductase
   NADP+ + H+ + 2 a reduced ferredoxin [iron-sulfur] cluster <-> 2 an oxidized ferredoxin [iron-sulfur] cluster + NADPH  (extracellular)
   Genes: NODE_68_length_134166_cov_40.564033_110
Subsystem: oxygenic photosynthesis

1. glutamate synthase
   L-glutamine + 2-oxoglutarate + NADH + H+ -> 2 L-glutamate + NAD+  (cytosol)
   Genes: NODE_68_length_134166_cov_40.564033_109
Subsystem: L-glutamate biosynthesis IV

1. demethyl-phosphinothricin N-acetyltransferase
   demethyl-L-phosphinothricin + acetyl-CoA -> H+ + N-acetyldemethyl-L-phosphinothricin + CoA  (cytosol)
   Genes: NODE_356_length_60079_cov_43.987622_35
Subsystem: phosphinothricin tripeptide biosynthesis

1. citrate-ACP transferase
   citrate + an acetyl-holo [citrate lyase acyl-carrier protein] + H+ -> a citryl-holo [citrate lyase acyl-carrier protein] + acetate  (cytosol)
   Genes: NODE_46_length_160920_cov_43.509924_134
2. citryl-ACP lyase
   a citryl-holo [citrate lyase acyl-carrier protein] -> oxaloacetate + an acetyl-holo [citrate lyase acyl-carrier protein] + H+  (cytosol)
   Genes: NODE_46_length_160920_cov_43.509924_133
Subsystem: citrate degradation

1. 4-hydroxy-3-methylbut-2-en-1-yl diphosphate synthase
   (E)-4-hydroxy-3-methylbut-2-en-1-yl diphosphate + 2 an oxidized ferredoxin [iron-sulfur] cluster + H2O <-> 2-C-methyl-D-erythritol-2,4-cyclodiphosphate + 2 a reduced ferredoxin [iron-sulfur] cluster + H+  (cytosol)
   Genes: NODE_68_length_134166_cov_40.564033_10
Subsystem: methylerythritol phosphate pathway II

1. D-alanine aminotransferase
   D-alanine + 2-oxoglutarate <-> pyruvate + D-glutamate  (cytosol)
   Genes: NODE_685_length_40192_cov_55.029549_7
Subsystem: D-Alanine metabolism

1. citryl-coA lyase
   (3S)-citryl-CoA <-> oxaloacetate + acetyl-CoA  (cytosol)
   Genes: NODE_46_length_160920_cov_43.509924_133
Subsystem: reductive TCA cycle II

1. 3-oxohexanoyl-CoA thiolase
   butanoyl-CoA + acetyl-CoA <-> 3-oxohexanoyl-CoA + CoA  (cytosol)
   Genes: NODE_196_length_83039_cov_48.664622_26
Subsystem: pyruvate fermentation to hexanol (engineered)

1. glycodeoxychenocholate hydrolase
   glycochenodeoxycholate + H2O <-> chenodeoxycholate + glycine  (cytosol)
   Genes: NODE_356_length_60079_cov_43.987622_22
Subsystem: bile acids degradation

1. D-deoxyribose 1,5-phosphomutase
   2-deoxy-α-D-ribose 1-phosphate <-> 2-deoxy-D-ribose 5-phosphate  (cytosol)
   Genes: NODE_685_length_40192_cov_55.029549_37
2. deoxyribose-phosphate aldolase
   2-deoxy-D-ribose 5-phosphate <-> D-glyceraldehyde 3-phosphate + acetaldehyde  (cytosol)
   Genes: NODE_685_length_40192_cov_55.029549_36
Subsystem: 2'-deoxy-alpha-D-ribose 1-phosphate degradation

1. acetyl-CoA acetyltransferase
   2 acetyl-CoA <-> acetoacetyl-CoA + CoA  (cytosol)
   Genes: NODE_196_length_83039_cov_48.664622_26
Subsystem: acetoacetate degradation (to acetyl CoA)

1. glycocholate hydrolase
   glycocholate + H2O <-> cholate + glycine  (cytosol)
   Genes: NODE_356_length_60079_cov_43.987622_22
Subsystem: glycocholate metabolism (bacteria)

1. uracil phosphoribosyltransferase
   diphosphate + UMP <-> 5-phospho-α-D-ribose 1-diphosphate + uracil  (cytosol)
   Genes: NODE_46_length_160920_cov_43.509924_124
Subsystem: pyrimidine nucleobases salvage I

1. deoxycytidine deaminase
   H+ + H2O + 2'-deoxycytidine <-> 2'-deoxyuridine + ammonium  (cytosol)
   Genes: (NODE_685_length_40192_cov_55.029549_35) or (NODE_83_length_119917_cov_41.006516_15)
2. uracil phosphorylase
   2'-deoxyuridine + phosphate <-> 2-deoxy-α-D-ribose 1-phosphate + uracil  (cytosol)
   Genes: NODE_91_length_116321_cov_56.815148_31
Subsystem: pyrimidine deoxyribonucleosides degradation

1. 3-oxopantanoyl-CoA thiolase
   propanoyl-CoA + acetyl-CoA <-> 3-oxopentanoyl-CoA + CoA  (cytosol)
   Genes: NODE_196_length_83039_cov_48.664622_26
Subsystem: 4-oxopentanoate degradation

1. cytidine deaminase
   H+ + H2O + cytidine <-> uridine + ammonium  (cytosol)
   Genes: (NODE_685_length_40192_cov_55.029549_35) or (NODE_83_length_119917_cov_41.006516_15)
Subsystem: pyrimidine ribonucleosides salvage II

1. methylglyoxal synthase
   glycerone phosphate -> methylglyoxal + phosphate  (cytosol)
   Genes: (NODE_46_length_160920_cov_43.509924_113) or (NODE_83_length_119917_cov_41.006516_39)
Subsystem: Propanoate metabolism

1. RXN-9560
   norfuraneol + acetaldehyde -> (2E)-2-ethylidene-4-hydroxy-5-methyl-3(2H)-furanone + H2O  (cytosol)
2. RXN-18819
   D-ribose + glycine -> norfuraneol + 2 H2O + glycine  (cytosol)
Subsystem: homofuraneol biosynthesis

1. asparagine synthetase
   ATP + L-aspartate + ammonium -> diphosphate + AMP + L-asparagine + H+  (cytosol)
   Genes: NODE_685_length_40192_cov_55.029549_31
Subsystem: L-asparagine biosynthesis II

1. RXN-20898
   aldehydo-D-glucose + L-lysine -> N6-(1-deoxy-D-fructos-1-yl)-L-lysine + H2O  (cytosol)
Subsystem: fructosyllysine and glucosyllysine metabolism

1. alanine racemase
   L-alanine <-> D-alanine  (cytosol)
   Genes: NODE_93_length_115124_cov_39.524972_52
Subsystem: L-alanine degradation I

1. RXN-10015
   autoinducer 2 -> (2R,4S)-2-methyl-2,4-dihydroxydihydrofuran-3-one  (cytosol)
2. RXN-10017
   (2R,4S)-2-methyl-2,4-dihydroxydihydrofuran-3-one + H2O -> (2R,4S)-2-methyl-2,3,3,4-tetrahydroxytetrahydrofuran  (cytosol)
Subsystem: autoinducer AI-2 biosynthesis I

1. LacR
   (R)-lactic acid <-> (S)-lactic acid  (cytosol)
Subsystem: Pyruvate metabolism

1. ribose pyranase
   β-D-ribofuranose <-> aldehydo-D-ribose  (cytosol)
2. ribokinase
   D-ribofuranose + ATP -> D-ribofuranose 5-phosphate + ADP + H+  (cytosol)
   Genes: (NODE_441_length_52199_cov_46.335341_46) or (NODE_441_length_52199_cov_46.335341_37)
Subsystem: ribose phosphorylation

1. spermine N1-acetyltransferase
   acetyl-CoA + spermine <-> N1-acetylspermine + CoA + H+  (cytosol)
   Genes: NODE_685_length_40192_cov_55.029549_29
2. spermidine N1-acetyltransferase
   acetyl-CoA + spermidine <-> N1-acetylspermidine + H+ + CoA  (cytosol)
   Genes: NODE_685_length_40192_cov_55.029549_29
Subsystem: spermine and spermidine degradation I

1. (6R)-6-(L-erythro-1,2-dihydroxypropyl)-5,6,7,8-tetrahydro-4a-hydroxypterin hydro-lyase [(6R)-6-(L-erythro-1,2-dihydroxypropyl)-7,8-dihydro-6H-pterin-forming]
   4a-hydroxy-L-erythro-5,6,7,8-tetrahydrobiopterin -> (6R)-L-erythro-6,7-dihydrobiopterin + H2O  (cytosol)
   Genes: NODE_356_length_60079_cov_43.987622_20
Subsystem: L-phenylalanine degradation I (aerobic)

1. RXN-10016
   autoinducer 2 -> (2S,4S)-2-methyl-2,4-dihydroxydihydrofuran-3-one  (cytosol)
2. RXN-10018
   (2S,4S)-2-methyl-2,4-dihydroxydihydrofuran-3-one + H2O -> (2S,4S)-2-methyl-2,3,3,4-tetrahydroxytetrahydrofuran  (cytosol)
Subsystem: autoinducer AI-2 biosynthesis II (Vibrio)

1. L-Serine hydro-lyase (deaminating)
   L-serine <-> 2-aminoprop-2-enoate + H2O  (cytosol)
Subsystem: glycine betaine degradation I

1. putrescine N-acetyltransferase
   acetyl-CoA + putrescine -> N-acetylputrescine + CoA + H+  (cytosol)
   Genes: NODE_685_length_40192_cov_55.029549_29
Subsystem: putrescine degradation III

1. thioredoxin reductase
   an oxidized thioredoxin + NADPH + H+ -> a reduced thioredoxin + NADP+  (cytosol)
   Genes: (NODE_68_length_134166_cov_40.564033_39) or (NODE_196_length_83039_cov_48.664622_12)
Subsystem: thioredoxin pathway

1. pterin-4alpha-carbinolamine dehydratase
   4a-hydroxy-N10-formyltetrahydrofolate <-> an N10-formyl-7,8-dihydrofolate + H2O  (cytosol)
   Genes: NODE_356_length_60079_cov_43.987622_20
Subsystem: L-phenylalanine degradation V

1. alpha-D-Glucose 6-phosphate ketol-isomerase
   α-D-glucose 6-phosphate <-> β-D-glucose 6-phosphate  (cytosol)
Subsystem: Glycolysis / Gluconeogenesis

1. 2-Aminoacrylate aminohydrolase
   2-aminoprop-2-enoate + H2O -> pyruvate + ammonium  (cytosol)
Subsystem: alliin metabolism

1. RXN-6081
   (S)-2-acetolactate + an oxidized electron carrier + H+ -> diacetyl + CO2 + a reduced two electron carrier  (cytosol)
Subsystem: superpathway of (R,R)-butanediol biosynthesis

1. glycerate 2-kinase
   D-glycerate + ATP <-> H+ + 2-phospho-D-glycerate + ADP  (cytosol)
   Genes: NODE_356_length_60079_cov_43.987622_18
Subsystem: D-galactarate degradation I

1. RXN-14812
   keto-D-fructose 6-phosphate <-> β-D-fructofuranose 6-phosphate  (cytosol)
Subsystem: lincomycin A biosynthesis

1. rxn03012
   H+ + (S)-2,3,4,5-tetrahydrodipicolinate + H2O <-> L-α-amino-ε-keto-pimelate  (cytosol)
Subsystem: L-lysine biosynthesis III

1. RXN-21019
   arsenous acid + 3 glutathione -> arsenic triglutathione + 3 H2O  (cytosol)
Subsystem: arsenic detoxification (mammals)

1. Phenylpyruvate keto-enol-isomerase
   3-phenyl-2-oxopropanoate <-> enol-phenylpyruvate  (cytosol)
Subsystem: Phenylalanine metabolism

1. isocitrate dehydrogenase (NADP+)
   D-threo-isocitrate + NADP+ <-> oxalosuccinate + NADPH + H+  (cytosol)
2. Oxalosuccinate:NADP+ oxidoreductase (decarboxylating)
   oxalosuccinate + H+ <-> 2-oxoglutarate + CO2  (cytosol)
Subsystem: Citrate cycle (TCA cycle)

1. RXN-22606
   L-cysteine + fumarate -> S-(2-succinyl)-L-cysteine  (cytosol)
Subsystem: S-(2-succinyl)-L-cysteine degradation

1. RXN66-634
   a dodecanoyl-[acp domain within a fatty acid synthase] + H2O -> a holo-[acyl carrier protein] domain within a fatty acid synthase + laurate + H+  (cytosol)
   Genes: NODE_441_length_52199_cov_46.335341_36
Subsystem: palmitate biosynthesis I (type I fatty acid synthase)

1. cyclodextrinase
   H2O + a cyclodextrin -> a maltodextrin  (cytosol)
   Genes: (NODE_169_length_88322_cov_50.502407_1) or (NODE_1307_length_26596_cov_51.590370_19)
Subsystem: starch degradation III

1. cyanase
   carbamate + 2 H+ -> CO2 + ammonium  (cytosol)
2. ATP:carbamate phosphotransferase
   carbamate + ATP <-> carbamoyl phosphate + ADP  (cytosol)
Subsystem: L-arginine degradation V (arginine deiminase pathway)

1. RXN-19493
   an apo-[aryl-carrier protein] + CoA -> adenosine 3',5'-bisphosphate + a holo-[aryl-carrier protein] + H+  (cytosol)
   Genes: NODE_93_length_115124_cov_39.524972_50
Subsystem: petrobactin biosynthesis

1. holo-[acyl-carrier-protein] synthase
   all apo-acyl carrier proteins + CoA -> adenosine 3',5'-bisphosphate + all holo-acyl carrier proteins + H+  (cytosol)
   Genes: NODE_93_length_115124_cov_39.524972_50
Subsystem: acyl carrier protein metabolism

1. fructose-1,6-bisphosphatase
   β-D-fructofuranose 1,6-bisphosphate + H2O -> β-D-fructofuranose 6-phosphate + phosphate  (cytosol)
   Genes: NODE_355_length_60218_cov_50.968569_41
2. sedoheptulose bisphosphate aldolase
   D-sedoheptulose 1,7-bisphosphate <-> glycerone phosphate + D-erythrose 4-phosphate  (cytosol)
   Genes: NODE_42_length_169052_cov_52.594993_19
Subsystem: Calvin-Benson-Bassham cycle

1. RXN-19022
   γ-L-glutamyl 5-phosphate -> 5-oxo-L-proline + phosphate + H+  (cytosol)
2. pyroglutamyl-peptidase I
   a [protein] with an N-terminal 5-oxo-L-proline + H2O -> 5-oxo-L-proline + a peptide  (cytosol)
   Genes: NODE_338_length_61472_cov_45.197095_31
Subsystem: 5-oxo-L-proline metabolism

1. 1,4-α-glucan branching enzyme
   a glucosylated glycogenin <-> a glycogen  (cytosol)
   Genes: (NODE_130_length_98291_cov_46.737153_65) or (NODE_1307_length_26596_cov_51.590370_18)
Subsystem: glycogen biosynthesis II (from UDP-D-Glucose)

1. acetyl-CoA carboxylase
   ATP + acetyl-CoA + hydrogencarbonate -> ADP + phosphate + malonyl-CoA + H+  (cytosol)
   Genes: (NODE_242_length_74186_cov_48.684734_46) or (NODE_242_length_74186_cov_48.684734_47)
Subsystem: jadomycin biosynthesis

1. 1,4-alpha-glucan branching enzyme
   a (1→4)-α-D-glucan -> a GlgE-glycogen  (cytosol)
   Genes: (NODE_130_length_98291_cov_46.737153_65) or (NODE_1307_length_26596_cov_51.590370_18)
Subsystem: glycogen biosynthesis III (from alpha-maltose 1-phosphate)

1. nicotinate-nucleotide adenylyltransferase
   β-nicotinate D-ribonucleotide + ATP + H+ -> nicotinate adenine dinucleotide + diphosphate  (cytosol)
   Genes: (NODE_83_length_119917_cov_41.006516_57) or (NODE_83_length_119917_cov_41.006516_58)
2. glutamine-dependent NAD(+) synthetase
   ATP + nicotinate adenine dinucleotide + L-glutamine + H2O -> H+ + L-glutamate + AMP + diphosphate + NAD+  (cytosol)
   Genes: NODE_93_length_115124_cov_39.524972_36
Subsystem: NAD de novo biosynthesis II (from tryptophan)

1. exopolyphosphatase
   long chain polyphosphate + H2O -> long chain polyphosphate + phosphate  (cytosol)
   Genes: NODE_93_length_115124_cov_39.524972_16
2. polyphosphate kinase
   ATP + long chain polyphosphate <-> ADP + long chain polyphosphate  (cytosol)
   Genes: (NODE_92_length_115583_cov_42.311647_11) or (NODE_93_length_115124_cov_39.524972_17)
Subsystem: polyphosphate metabolism

1. NADP-dependent formate dehydrogenase
   formate + NADP+ <-> CO2 + NADPH  (cytosol)
   Genes: NODE_65_length_136160_cov_47.507241_69
Subsystem: reductive acetyl coenzyme A pathway I (homoacetogenic bacteria)

1. 4-carboxymuconolactone decarboxylase
   H+ + (2-carboxy-2,5-dihydro-5-oxofuran-2-yl)-acetate <-> CO2 + (4,5-dihydro-5-oxofuran-2-yl)-acetate  (cytosol)
   Genes: NODE_242_length_74186_cov_48.684734_23
Subsystem: protocatechuate degradation II (ortho-cleavage pathway)

1. RXN-16637
   an L-cysteinyl-[tRNACys] + H2O <-> L-cysteine + a tRNACys + H+  (cytosol)
   Genes: NODE_65_length_136160_cov_47.507241_67
Subsystem: L-cysteine biosynthesis II (tRNA-dependent)

1. oxaloacetate decarboxylase
   oxaloacetate + H+ -> pyruvate + CO2  (cytosol)
   Genes: (NODE_46_length_160920_cov_43.509924_60) or (NODE_65_length_136160_cov_47.507241_52) or (NODE_46_length_160920_cov_43.509924_61)
Subsystem: methylgallate degradation